Cardiolipin Biosynthesis CL(16:1(9Z)/20:0/20:4(8Z,11Z,14Z,17Z)/20:5(5Z,8Z,11Z,14Z,17Z)) (SMP0084339, PW085357)

Organism: Caenorhabditis elegans
Category: Metabolic

Description:
Cardiolipin (CL) is an important component of the inner mitochondrial membrane where it constitutes about 20% of the total lipid composition. It is essential for the optimal function of numerous enzymes that are involved in mitochondrial energy metabolism (Wikipedia). Cardiolipin biosynthesis occurs mainly in the mitochondria, but there also exists an alternative synthesis route for CDP-diacylglycerol that takes place in the endoplasmic reticulum. This second route may supplement this pathway. All membrane-localized enzymes are coloured dark green in the image. First, dihydroxyacetone phosphate (or glycerone phosphate) from glycolysis is used by the cytosolic enzyme glycerol-3-phosphate dehydrogenase [NAD(+)] to synthesize sn-glycerol 3-phosphate. Second, the mitochondrial outer membrane enzyme glycerol-3-phosphate acyltransferase esterifies an acyl-group to the sn-1 position of sn-glycerol 3-phosphate to form 1-acyl-sn-glycerol 3-phosphate (lysophosphatidic acid or LPA). Third, the enzyme 1-acyl-sn-glycerol-3-phosphate acyltransferase converts LPA into phosphatidic acid (PA or 1,2-diacyl-sn-glycerol 3-phosphate) by esterifying an acyl-group to the sn-2 position of the glycerol backbone. PA is then transferred to the inner mitochondrial membrane to continue cardiolipin synthesis. Fourth, magnesium-dependent phosphatidate cytidylyltransferase catalyzes the conversion of PA into CDP-diacylglycerol. Fifth, CDP-diacylglycerol--glycerol-3-phosphate 3-phosphatidyltransferase synthesizes phosphatidylglycerophosphate (PGP). Sixth, phosphatidylglycerophosphatase and protein-tyrosine phosphatase dephosphorylates PGP to form phosphatidylglycerol (PG). Last, cardiolipin synthase catalyzes the synthesis of cardiolipin by transferring a phosphatidyl group from a second CDP-diacylglycerol to PG.

Proteins:
Probable glycerol-3-phosphate dehydrogenase 2 (gpdh-2, P34517); Probable cardiolipin synthase (CMP-forming) (crls-1, O01916); Uncharacterized protein (F13D11.3, Q19388); CDP-diacylglycerol--glycerol-3-phosphate 3-phosphatidyltransferase (pgs-1, Q9BL79); Phosphatidate cytidylyltransferase (cdgs-1, P53439); Putative 1-acyl-sn-glycerol-3-phosphate acyltransferase acl-1 (acl-1, Q93841); Probable glycerol-3-phosphate acyltransferase, mitochondrial (acl-6, Q22949)

Metabolites:
CDP-DG(16:1(9Z)/20:0); CDP-DG(20:4(8Z,11Z,14Z,17Z)/20:5(5Z,8Z,11Z,14Z,17Z)); CL(16:1(9Z)/20:0/20:4(8Z,11Z,14Z,17Z)/20:5(5Z,8Z,11Z,14Z,17Z)); Coenzyme A; Cytidine monophosphate; Cytidine triphosphate; Dihydroxyacetone phosphate; Eicosanoyl-CoA; Glycerol 3-phosphate; Hydrogen Ion; LPA(16:1(9Z)/0:0); NAD; NADH; PA(16:1(9Z)/20:0); PG(16:1(9Z)/20:0); PGP(16:1(9Z)/20:0); Palmitoleyl-CoA; Phosphate; Pyrophosphate; Water

Reactions and transport:
1. NADH + Dihydroxyacetone phosphate + Hydrogen Ion => NAD + Glycerol 3-phosphate; catalysed by Glycerol-3-phosphate dehydrogenase [NAD(+)], cytoplasmic (gpdh-2)
2. Palmitoleyl-CoA + Glycerol 3-phosphate => Coenzyme A + LPA(16:1(9Z)/0:0); catalysed by Probable glycerol-3-phosphate acyltransferase, mitochondrial (acl-6)
3. Eicosanoyl-CoA + LPA(16:1(9Z)/0:0) => Coenzyme A + PA(16:1(9Z)/20:0); catalysed by Putative 1-acyl-sn-glycerol-3-phosphate acyltransferase acl-1 (acl-1)
4. Transport: PA(16:1(9Z)/20:0) [Mitochondrial Outer Membrane] => PA(16:1(9Z)/20:0) [Mitochondrial Inner Membrane]
5. Cytidine triphosphate + PA(16:1(9Z)/20:0) => CDP-DG(16:1(9Z)/20:0) + Pyrophosphate; catalysed by Phosphatidate cytidylyltransferase (cdgs-1); EC 2.7.7.41
6. CDP-DG(16:1(9Z)/20:0) + Glycerol 3-phosphate => Cytidine monophosphate + PGP(16:1(9Z)/20:0); catalysed by CDP-diacylglycerol--glycerol-3-phosphate 3-phosphatidyltransferase (pgs-1); EC 2.7.8.5
7. Water + PGP(16:1(9Z)/20:0) => Phosphate + PG(16:1(9Z)/20:0); catalysed by Uncharacterized protein (F13D11.3)
8. CDP-DG(20:4(8Z,11Z,14Z,17Z)/20:5(5Z,8Z,11Z,14Z,17Z)) + PG(16:1(9Z)/20:0) => Cytidine monophosphate + CL(16:1(9Z)/20:0/20:4(8Z,11Z,14Z,17Z)/20:5(5Z,8Z,11Z,14Z,17Z)); catalysed by Probable cardiolipin synthase (CMP-forming) (crls-1)

Linked pathways:
Glycolysis via Dihydroxyacetone phosphate